KBase model GCF_000025185.1: One carbon pool by folate
Organism: Pirellula staleyi DSM 6068
7 reactions and 6 genes.
The model file names no subsystems; reactions are grouped by the subsystem or pathway that their identifiers have in BiGG, VMH, KEGG or MetaCyc, so a group may be only a fragment of its pathway.

- NADP + 5-Methyltetrahydrofolate <-> NADPH + H+ + 5-10-Methylenetetrahydrofolate in the cytosol. 5-methyltetrahydrofolate:NADP+ oxidoreductase (EC 1.5.1.20), encoded by PSTA_RS08655.
- NADP + 5-10-Methylenetetrahydrofolate <-> NADPH + 5-10-Methenyltetrahydrofolate in the cytosol. 5,10-methylenetetrahydrofolate:NADP+ oxidoreductase (EC 1.5.1.5), encoded by PSTA_RS09095.
- H2O + 5-10-Methenyltetrahydrofolate <-> H+ + 10-Formyltetrahydrofolate in the cytosol. 5,10-Methenyltetrahydrofolate 5-hydrolase(decyclizing) (EC 3.5.4.9), encoded by PSTA_RS09095.
- NAD + 5-Methyltetrahydrofolate <-> NADH + H+ + 5-10-Methylenetetrahydrofolate in the cytosol. 5-methyltetrahydrofolate:NAD+ oxidoreductase (EC 1.5.1.20), encoded by PSTA_RS08655.
- ATP + 5-Formyltetrahydrofolate -> ADP + Phosphate + 5-10-Methenyltetrahydrofolate in the cytosol. 5-Formyltetrahydrofolate cyclo-ligase (ADP-forming) (EC 6.3.3.2), encoded by PSTA_RS22405.
- NADP + Tetrahydrofolate <-> NADPH + H+ + Dihydrofolate in the cytosol. 5,6,7,8-Tetrahydrofolate:NADP+ oxidoreductase (EC 1.5.1.3), encoded by PSTA_RS05205 or (PSTA_RS14780 and PSTA_RS06435).
- NADP + Dihydrofolate <-> NADPH + H+ + Folate in the cytosol. Dihydrofolate:NADP+ oxidoreductase (EC 1.5.1.3), encoded by PSTA_RS05205 or (PSTA_RS14780 and PSTA_RS06435).